Citrobacter koseri ATCC BAA-895 (cgj-tang/MAMBO_MCMC_run): Methylglyoxal Metabolism
Organism: Citrobacter koseri
3 reactions and 3 genes.
The model file names no subsystems; reactions are grouped by the subsystem or pathway that their identifiers have in BiGG, VMH, KEGG or MetaCyc, so a group may be only a fragment of its pathway.

1. methylglyoxal synthase, EC 4.2.3.3
   Dihydroxyacetone phosphate → methylglyoxal + hydrogenphosphate  (cytosol)
   Genes: 6666666.58943.peg.1810

2. lactoylglutathione lyase, EC 4.4.1.5
   Reduced glutathione + methylglyoxal → (R)-S-lactoylglutathionate(1-)  (cytosol)
   Genes: 6666666.58943.peg.1442

3. hydroxyacylglutathione hydrolase, EC 3.1.2.6
   Water + (R)-S-lactoylglutathionate(1-) → Reduced glutathione + proton + (R)-lactate  (cytosol)
   Genes: 6666666.58943.peg.2567

Genes: 6666666.58943.peg.2567, 6666666.58943.peg.1442, 6666666.58943.peg.1810